A KEGG organism pathway
Organism: Aneurinibacillus sp. XH2 (Prokaryotes > Bacteria > Bacilli > Aneurinibacillus) (part 3 of 7)
The steps and any description are KEGG's general ones. This genome's genes are matched to them by orthology.

Reaction sequence 43 (genes listed for only part of it):
(14) trans-Dec-2-enoyl-CoA <=> (S)-Hydroxydecanoyl-CoA. (S)-Hydroxydecanoyl-CoA <=> trans-Dec-2-enoyl-CoA + H2O (R04744, EC 4.2.1.17). Catalysed by enoyl-CoA hydratase: ACH33_08105; enoyl-CoA hydratase: ACH33_03770.
(15) (S)-Hydroxydecanoyl-CoA <=> 3-Oxodecanoyl-CoA. (S)-Hydroxydecanoyl-CoA + NAD+ <=> 3-Oxodecanoyl-CoA + NADH + H+ (R04743, EC 1.1.1.35). Catalysed by 3-hydroxyacyl-CoA dehydrogenase: ACH33_10905.
(16) 3-Oxodecanoyl-CoA <=> Octanoyl-CoA + Acetyl-CoA. Octanoyl-CoA + Acetyl-CoA <=> CoA + 3-Oxodecanoyl-CoA (R03778, EC 2.3.1.16). Catalysed by acetyl-CoA acyltransferase: ACH33_10900.
(17) Octanoyl-CoA <=> trans-Oct-2-enoyl-CoA. Reaction R03777. No gene is listed for this step.
(18) trans-Oct-2-enoyl-CoA <=> (S)-3-Hydroxyoctanoyl-CoA. (S)-3-Hydroxyoctanoyl-CoA <=> trans-Oct-2-enoyl-CoA + H2O (R04746, EC 4.2.1.17). Catalysed by enoyl-CoA hydratase: ACH33_08105; enoyl-CoA hydratase: ACH33_03770.
(19) (S)-3-Hydroxyoctanoyl-CoA <=> 3-Oxooctanoyl-CoA. (S)-3-Hydroxyoctanoyl-CoA + NAD+ <=> 3-Oxooctanoyl-CoA + NADH + H+ (R04745, EC 1.1.1.35). Catalysed by 3-hydroxyacyl-CoA dehydrogenase: ACH33_10905.
(20) 3-Oxooctanoyl-CoA <=> Hexanoyl-CoA + Acetyl-CoA. Hexanoyl-CoA + Acetyl-CoA <=> CoA + 3-Oxooctanoyl-CoA (R04747, EC 2.3.1.16). Catalysed by acetyl-CoA acyltransferase: ACH33_10900.
(21) Hexanoyl-CoA <=> trans-Hex-2-enoyl-CoA. Hexanoyl-CoA + FAD <=> trans-Hex-2-enoyl-CoA + FADH2 (R04751, EC 1.3.8.1). Catalysed by butyryl-CoA dehydrogenase: ACH33_01295.
(22) trans-Hex-2-enoyl-CoA <=> (S)-Hydroxyhexanoyl-CoA. (S)-Hydroxyhexanoyl-CoA <=> trans-Hex-2-enoyl-CoA + H2O (R04749, EC 4.2.1.17). Catalysed by enoyl-CoA hydratase: ACH33_08105.
(23) (S)-Hydroxyhexanoyl-CoA <=> 3-Oxohexanoyl-CoA. (S)-Hydroxyhexanoyl-CoA + NAD+ <=> 3-Oxohexanoyl-CoA + NADH + H+ (R04748, EC 1.1.1.35). Catalysed by 3-hydroxyacyl-CoA dehydrogenase: ACH33_10905.
(24) 3-Oxohexanoyl-CoA <=> Butanoyl-CoA + Acetyl-CoA. Acetyl-CoA + Butanoyl-CoA <=> CoA + 3-Oxohexanoyl-CoA (R01177, EC 2.3.1.16, 2.3.1.9). Catalysed by acetyl-CoA C-acetyltransferase: ACH33_01275, ACH33_01475, ACH33_08125, ACH33_09410; acetyl-CoA acyltransferase: ACH33_10900.
(25) Butanoyl-CoA <=> Crotonoyl-CoA. Butanoyl-CoA + FAD <=> FADH2 + Crotonoyl-CoA (R01175, EC 1.3.8.1). Catalysed by butyryl-CoA dehydrogenase: ACH33_01295.
(26) Crotonoyl-CoA <=> (S)-3-Hydroxybutanoyl-CoA. (S)-3-Hydroxybutanoyl-CoA <=> Crotonoyl-CoA + H2O (R03026, EC 4.2.1.150, 4.2.1.17). Catalysed by enoyl-CoA hydratase: ACH33_08105; short-chain-enoyl-CoA hydratase: ACH33_00115; enoyl-CoA hydratase: ACH33_03770.
(27) (S)-3-Hydroxybutanoyl-CoA <=> Acetoacetyl-CoA. (S)-3-Hydroxybutanoyl-CoA + NAD+ <=> Acetoacetyl-CoA + NADH + H+ (R01975, EC 1.1.1.35). Catalysed by 3-hydroxyacyl-CoA dehydrogenase: ACH33_10905.
(28) Acetoacetyl-CoA <=> Acetyl-CoA. 2 Acetyl-CoA <=> CoA + Acetoacetyl-CoA (R00238, EC 2.3.1.16, 2.3.1.9). Catalysed by acetyl-CoA C-acetyltransferase: ACH33_01275, ACH33_01475, ACH33_08125, ACH33_09410; acetyl-CoA acyltransferase: ACH33_10900.

Reaction sequence 44:
(1) Uroporphyrinogen III <=> Precorrin 2. 2 S-Adenosyl-L-methionine + Uroporphyrinogen III <=> 2 S-Adenosyl-L-homocysteine + Precorrin 2 (R03194, EC 2.1.1.107). Catalysed by uroporphyrin-III C-methyltransferase: ACH33_15555; uroporphyrinogen III methyltransferase / synthase: ACH33_00150.
(2) Precorrin 2 <=> Sirohydrochlorin. Precorrin 2 + NAD+ <=> Sirohydrochlorin + NADH + H+ (R03947, EC 1.3.1.76). Catalysed by precorrin-2 dehydrogenase: ACH33_02950.
(3) Sirohydrochlorin <=> Cobalt-sirohydrochlorin. Sirohydrochlorin + Cobalt ion <=> Cobalt-sirohydrochlorin + 2 H+ (R05807, EC 4.99.1.3). Catalysed by sirohydrochlorin cobaltochelatase: ACH33_00195.
(4) Cobalt-sirohydrochlorin <=> Cobalt-factor III. Cobalt-sirohydrochlorin + S-Adenosyl-L-methionine <=> Cobalt-factor III + S-Adenosyl-L-homocysteine (R05808, EC 2.1.1.151). Catalysed by precorrin-2/cobalt-factor-2 C20-methyltransferase: ACH33_00170.
(5) Cobalt-factor III <=> Cobalt-precorrin 4. S-Adenosyl-L-methionine + Cobalt-factor III + Reduced acceptor <=> S-Adenosyl-L-homocysteine + Cobalt-precorrin 4 + Acceptor (R11580, EC 2.1.1.272). Catalysed by cobalt-factor III methyltransferase: ACH33_00200.
(6) Cobalt-precorrin 4 <=> Cobalt-precorrin 5A. Cobalt-precorrin 4 + S-Adenosyl-L-methionine <=> Cobalt-precorrin 5A + S-Adenosyl-L-homocysteine (R05810, EC 2.1.1.271). Catalysed by precorrin-4/cobalt-precorrin-4 C11-methyltransferase: ACH33_00165.
(7) Cobalt-precorrin 5A <=> Cobalt-precorrin 5B. Cobalt-precorrin 5A + H2O <=> Cobalt-precorrin 5B + Acetaldehyde (R07772, EC 3.7.1.12). Catalysed by cobalt-precorrin 5A hydrolase: ACH33_00160.
(8) Cobalt-precorrin 5B <=> Cobalt-precorrin 6. Cobalt-precorrin 5B + S-Adenosyl-L-methionine <=> Cobalt-precorrin 6 + S-Adenosyl-L-homocysteine (R07773, EC 2.1.1.195). Catalysed by cobalt-precorrin-5B (C1)-methyltransferase: ACH33_00180.
(9) Cobalt-precorrin 6 <=> Cobalt-dihydro-precorrin 6. Cobalt-precorrin 6 + NADH + H+ <=> Cobalt-dihydro-precorrin 6 + NAD+ (R05812, EC 1.3.1.106). Catalysed by precorrin-6A/cobalt-precorrin-6A reductase: ACH33_00190.
(10) Cobalt-dihydro-precorrin 6 <=> Cobalt-precorrin 7. Cobalt-dihydro-precorrin 6 + S-Adenosyl-L-methionine <=> Cobalt-precorrin 7 + S-Adenosyl-L-homocysteine + CO2 (R07774, EC 2.1.1.196). Catalysed by precorrin-6B C5,15-methyltransferase / cobalt-precorrin-6B C5,C15-methyltransferase: ACH33_00175.
(11) Cobalt-precorrin 7 <=> Cobalt-precorrin 8. Cobalt-precorrin 7 + S-Adenosyl-L-methionine <=> Cobalt-precorrin 8 + S-Adenosyl-L-homocysteine (R07775, EC 2.1.1.289). Catalysed by precorrin-6B C5,15-methyltransferase / cobalt-precorrin-6B C5,C15-methyltransferase: ACH33_00175.
(12) Cobalt-precorrin 8 <=> Cobyrinate (R05814, EC 5.4.99.60). Catalysed by precorrin-8X/cobalt-precorrin-8 methylmutase: ACH33_00185.
(13) Cobyrinate <=> Cob(II)yrinate a,c diamide. Cobyrinate + 2 L-Glutamine + 2 ATP + 2 H2O <=> Cob(II)yrinate a,c diamide + 2 L-Glutamate + 2 ADP + 2 Orthophosphate (R05815, EC 6.3.5.11). Catalysed by cobyrinic acid a,c-diamide synthase: ACH33_00155.

Reaction sequence 45 (genes listed for only part of it):
(1) L-Methionine <=> S-Adenosyl-L-methionine. Orthophosphate + Diphosphate + S-Adenosyl-L-methionine <=> ATP + L-Methionine + H2O (R00177, EC 2.5.1.6). Catalysed by S-adenosylmethionine synthetase: ACH33_01925.
(2) S-Adenosyl-L-methionine <=> S-Adenosylmethioninamine. Reaction R00178 (ACH33_06560, ACH33_09350), as in step 3 of reaction sequence 25.
(3) S-Adenosylmethioninamine <=> 5'-Methylthioadenosine. Reaction R01920 (ACH33_00815, ACH33_01175), as in step 4 of reaction sequence 25.
(4) 5'-Methylthioadenosine <=> 5-Methylthio-D-ribose. 5'-Methylthioadenosine + H2O <=> Adenine + 5-Methylthio-D-ribose (R01401, EC 3.2.2.9). Catalysed by adenosylhomocysteine nucleosidase: ACH33_13825.
(5) 5-Methylthio-D-ribose <=> S-Methyl-5-thio-D-ribose 1-phosphate. ATP + 5-Methylthio-D-ribose <=> ADP + S-Methyl-5-thio-D-ribose 1-phosphate (R04143, EC 2.7.1.100). Catalysed by 5-methylthioribose kinase: mtnK (ACH33_03395).
* Alternative to steps 4-5: 5'-Methylthioadenosine <=> S-Methyl-5-thio-D-ribose 1-phosphate. 5'-Methylthioadenosine + Orthophosphate <=> Adenine + S-Methyl-5-thio-D-ribose 1-phosphate (R01402, EC 2.4.2.28). Catalysed by purine-nucleoside/S-methyl-5'-thioadenosine phosphorylase / adenosine deaminase: ACH33_06795.
(6) S-Methyl-5-thio-D-ribose 1-phosphate <=> S-Methyl-5-thio-D-ribulose 1-phosphate (R04420, EC 5.3.1.23). Catalysed by methylthioribose-1-phosphate isomerase: mtnA (ACH33_13600).
(7) S-Methyl-5-thio-D-ribulose 1-phosphate <=> 2,3-Diketo-5-methylthiopentyl-1-phosphate. S-Methyl-5-thio-D-ribulose 1-phosphate <=> 2,3-Diketo-5-methylthiopentyl-1-phosphate + H2O (R07392, EC 4.2.1.109). Catalysed by methylthioribulose-1-phosphate dehydratase: ACH33_15420.
(8) 2,3-Diketo-5-methylthiopentyl-1-phosphate <=> 2-Hydroxy-3-keto-5-methylthiopentenyl-1-phosphate (R07393, EC 5.3.2.5). Catalysed by 2,3-diketo-5-methylthiopentyl-1-phosphate enolase: mtnW (ACH33_15410).
(9) 2-Hydroxy-3-keto-5-methylthiopentenyl-1-phosphate <=> 1,2-Dihydroxy-5-(methylthio)pent-1-en-3-one. 2-Hydroxy-3-keto-5-methylthiopentenyl-1-phosphate + H2O <=> 1,2-Dihydroxy-5-(methylthio)pent-1-en-3-one + Orthophosphate (R07394, EC 3.1.3.87). Catalysed by 2-hydroxy-3-keto-5-methylthiopentenyl-1-phosphate phosphatase: mtnX (ACH33_15415).
(10) 1,2-Dihydroxy-5-(methylthio)pent-1-en-3-one <=> 4-Methylthio-2-oxobutanoic acid. 1,2-Dihydroxy-5-(methylthio)pent-1-en-3-one + Oxygen <=> 4-Methylthio-2-oxobutanoic acid + Formate (R07364, EC 1.13.11.54). Catalysed by 1,2-dihydroxy-3-keto-5-methylthiopentene dioxygenase: ACH33_15425.
(11) 4-Methylthio-2-oxobutanoic acid => L-Methionine. Reaction R07396 or R12507. No gene is listed for this step.

Reaction sequence 46 (genes listed for only part of it):
(1) beta-D-Glucose 6-phosphate <=> D-Glucono-1,5-lactone 6-phosphate. beta-D-Glucose 6-phosphate + NADP+ <=> D-Glucono-1,5-lactone 6-phosphate + NADPH + H+ (R02736, EC 1.1.1.363, 1.1.1.49). Catalysed by glucose-6-phosphate 1-dehydrogenase: ACH33_00095. Alternatively: beta-D-Glucose 6-phosphate + NAD+ <=> D-Glucono-1,5-lactone 6-phosphate + NADH + H+ (R10907, EC 1.1.1.363). Catalysed by glucose-6-phosphate 1-dehydrogenase: ACH33_00095.
(2) D-Glucono-1,5-lactone 6-phosphate <=> 6-Phospho-D-gluconate. Reaction R02035. No gene is listed for this step.
(3) 6-Phospho-D-gluconate <=> D-Ribulose 5-phosphate. 6-Phospho-D-gluconate + NADP+ <=> D-Ribulose 5-phosphate + CO2 + NADPH + H+ (R01528, EC 1.1.1.44). Catalysed by 6-phosphogluconate dehydrogenase: ACH33_09525. Alternatively: 6-Phospho-D-gluconate + NAD+ <=> D-Ribulose 5-phosphate + CO2 + NADH + H+ (R10221, EC 1.1.1.343). Catalysed by 6-phosphogluconate dehydrogenase: ACH33_09525.
(4) D-Ribulose 5-phosphate <=> D-Xylulose 5-phosphate. Reaction R01529 (ACH33_06970), as in step 4 of reaction sequence 20.
(5) From the product of step 3: D-Ribulose 5-phosphate <=> D-Ribose 5-phosphate. Reaction R01056 (ACH33_01435), as in step 5 of reaction sequence 20.
(6) D-Ribose 5-phosphate + D-Xylulose 5-phosphate <=> Sedoheptulose 7-phosphate + D-Glyceraldehyde 3-phosphate. Reaction R01641 (ACH33_02110, ACH33_02115, ACH33_10430), as in step 3 of reaction sequence 20.
(7) Sedoheptulose 7-phosphate + D-Glyceraldehyde 3-phosphate <=> D-Erythrose 4-phosphate + D-Fructose 6-phosphate. Reaction R08575 (ACH33_01335), as in step 2 of reaction sequence 20.
(8) D-Erythrose 4-phosphate + D-Xylulose 5-phosphate <=> D-Fructose 6-phosphate + D-Glyceraldehyde 3-phosphate. Reaction R01067 (ACH33_02110, ACH33_02115, ACH33_10430), as in step 1 of reaction sequence 20.
(9) D-Fructose 6-phosphate <=> alpha-D-Glucose 6-phosphate. alpha-D-Glucose 6-phosphate <=> D-Fructose 6-phosphate (R13199, EC 5.3.1.9). Catalysed by glucose-6-phosphate isomerase: ACH33_12550, ACH33_13310.
(10) alpha-D-Glucose 6-phosphate <=> beta-D-Glucose 6-phosphate (R02739, EC 5.3.1.9). Catalysed by glucose-6-phosphate isomerase: ACH33_12550, ACH33_13310.

Reaction sequence 47 (genes listed for only part of it):
(1) Acetyl-CoA <=> Pyruvate. Reaction R01196 (ACH33_11985, ACH33_11980), as in the alternative to steps 1-3 of reaction sequence 35.
(2) Pyruvate <=> Phosphoenolpyruvate. ATP + Pyruvate + Orthophosphate <=> AMP + Phosphoenolpyruvate + Diphosphate (R00206, EC 2.7.9.1). Catalysed by pyruvate, orthophosphate dikinase: ACH33_12105.
(3) Phosphoenolpyruvate <=> Oxaloacetate. Reaction R00345. No gene is listed for this step.
* Alternative to steps 2-3: Pyruvate <=> Oxaloacetate. ATP + Pyruvate + HCO3- <=> ADP + Orthophosphate + Oxaloacetate (R00344, EC 6.4.1.1). Catalysed by pyruvate carboxylase: ACH33_13450.
(4) Oxaloacetate <=> (S)-Malate. Reaction R00342 (ACH33_14725), as in step 10 of reaction sequence 1.
(5) (S)-Malate <=> Fumarate. Reaction R01082 (ACH33_05980, ACH33_00590), as in step 9 of reaction sequence 1.
(6) Fumarate <=> Succinate. Reaction R02164 (sdhA, sdhB, ACH33_03810), as in step 8 of reaction sequence 1.
(7) Succinate <=> Succinyl-CoA. Reaction R00405 (ACH33_07190, sucC), as in step 7 of reaction sequence 1.
(8) Succinyl-CoA <=> 2-Oxoglutarate. Reaction R01197 (ACH33_11985, ACH33_11980), as in the alternative to steps 4-5 of reaction sequence 1.
(9) 2-Oxoglutarate <=> Isocitrate. Reaction R00267 (ACH33_14730), as in step 3 of reaction sequence 1.
(10) Isocitrate <=> cis-Aconitate. Reaction R01900 (ACH33_02655, ACH33_02875), as in step 2 of reaction sequence 1.
(11) cis-Aconitate <=> Citrate. Reaction R01325 (ACH33_02655, ACH33_02875), as in step 2 of reaction sequence 1.
(12) Citrate <=> (3S)-Citryl-CoA. Reaction R01322. No gene is listed for this step.
(13) (3S)-Citryl-CoA <=> Oxaloacetate + Acetyl-CoA. Reaction R00354. No gene is listed for this step.

Reaction sequence 48 (genes listed for only part of it):
(1) alpha-D-Glucose <=> alpha-D-Glucose 6-phosphate. Reaction R01786 or R02189 or R09085. No gene is listed for this step.
(2) alpha-D-Glucose 6-phosphate <=> D-Fructose 6-phosphate. Reaction R13199 (ACH33_12550, ACH33_13310), as in step 9 of reaction sequence 46.
(3) D-Fructose 6-phosphate <=> D-Fructose 1,6-bisphosphate. ATP + D-Fructose 6-phosphate <=> ADP + D-Fructose 1,6-bisphosphate (R00756, EC 2.7.1.11). Catalysed by 6-phosphofructokinase 1: ACH33_13315.
(4) D-Fructose 1,6-bisphosphate <=> Glycerone phosphate + D-Glyceraldehyde 3-phosphate. Reaction R01068 (ACH33_01330), as in step 7 of reaction sequence 7.
(5) Glycerone phosphate <=> D-Glyceraldehyde 3-phosphate. Reaction R01015 (tpiA), as in step 6 of reaction sequence 7.
(6) D-Glyceraldehyde 3-phosphate <=> 3-Phospho-D-glyceroyl phosphate. Reaction R01061 (ACH33_02380, ACH33_14660), as in step 5 of reaction sequence 7. Alternatively: Reaction R01063 (ACH33_14660), as in step 5 of reaction sequence 7.
(7) 3-Phospho-D-glyceroyl phosphate <=> 3-Phospho-D-glycerate. Reaction R01512 (pgk), as in step 4 of reaction sequence 7.
(8) 3-Phospho-D-glycerate <=> 2-Phospho-D-glycerate. Reaction R01518 (ACH33_02395), as in step 3 of reaction sequence 7.
(9) 2-Phospho-D-glycerate <=> Phosphoenolpyruvate. Reaction R00658 (eno), as in step 2 of reaction sequence 7.
(10) Phosphoenolpyruvate <=> Pyruvate. ATP + Pyruvate <=> ADP + Phosphoenolpyruvate (R00200, EC 2.7.1.40). Catalysed by pyruvate kinase: ACH33_14760.

Reaction sequence 49:
(1) L-Glutamate <=> L-Glutamyl-tRNA(Glu). tRNA(Glu) + L-Glutamate + ATP <=> L-Glutamyl-tRNA(Glu) + Diphosphate + AMP (R05578, EC 6.1.1.24). Catalysed by nondiscriminating glutamyl-tRNA synthetase: ACH33_17970.
(2) L-Glutamyl-tRNA(Glu) <=> (S)-4-Amino-5-oxopentanoate. Reaction R04109 (ACH33_03975), as in step 1 of reaction sequence 9.
(3) (S)-4-Amino-5-oxopentanoate <=> 5-Aminolevulinate. Reaction R02272 (ACH33_04000, ACH33_15395), as in step 2 of reaction sequence 9.
(4) 5-Aminolevulinate <=> Porphobilinogen. Reaction R00036 (ACH33_03995), as in step 3 of reaction sequence 9.
(5) Porphobilinogen <=> Hydroxymethylbilane. Reaction R00084 (ACH33_03985), as in step 4 of reaction sequence 9.
(6) Hydroxymethylbilane <=> Uroporphyrinogen III. Reaction R03165 (ACH33_03990, ACH33_00150), as in step 5 of reaction sequence 9.
(7) Uroporphyrinogen III <=> Coproporphyrinogen III. Reaction R03197 (ACH33_04995), as in step 6 of reaction sequence 9.
(8) Coproporphyrinogen III <=> Protoporphyrinogen IX. Coproporphyrinogen III + 2 S-Adenosyl-L-methionine <=> Protoporphyrinogen IX + 2 CO2 + 2 L-Methionine + 2 5'-Deoxyadenosine (R06895, EC 1.3.98.3). Catalysed by oxygen-independent coproporphyrinogen III oxidase: ACH33_04400.
(9) Protoporphyrinogen IX <=> Protoporphyrin. Protoporphyrinogen IX + 3 Oxygen <=> Protoporphyrin + 3 Hydrogen peroxide (R03222, EC 1.3.3.4). Catalysed by protoporphyrinogen/coproporphyrinogen III oxidase: ACH33_04985.
(10) Protoporphyrin <=> Heme. Protoporphyrin + Fe2+ <=> Heme + 2 H+ (R00310, EC 4.98.1.1). Catalysed by protoporphyrin/coproporphyrin ferrochelatase: ACH33_04990.

Reaction sequence 50 (genes listed for only part of it):
(1) 5-Phospho-alpha-D-ribose 1-diphosphate <=> 1-(5-Phospho-D-ribosyl)-ATP. 1-(5-Phospho-D-ribosyl)-ATP + Diphosphate <=> ATP + 5-Phospho-alpha-D-ribose 1-diphosphate (R01071, EC 2.4.2.17). Catalysed by ATP phosphoribosyltransferase: ACH33_02265; ATP phosphoribosyltransferase regulatory subunit: ACH33_02260.
(2) 1-(5-Phospho-D-ribosyl)-ATP <=> Phosphoribosyl-AMP. 1-(5-Phospho-D-ribosyl)-ATP + H2O <=> Phosphoribosyl-AMP + Diphosphate (R04035, EC 3.6.1.31). Catalysed by phosphoribosyl-AMP cyclohydrolase / phosphoribosyl-ATP pyrophosphohydrolase: ACH33_02295.
(3) Phosphoribosyl-AMP <=> 5-(5-Phospho-D-ribosylaminoformimino)-1-(5-phosphoribosyl)-imidazole-4-carboxamide. Phosphoribosyl-AMP + H2O <=> 5-(5-Phospho-D-ribosylaminoformimino)-1-(5-phosphoribosyl)-imidazole-4-carboxamide (R04037, EC 3.5.4.19). Catalysed by phosphoribosyl-AMP cyclohydrolase / phosphoribosyl-ATP pyrophosphohydrolase: ACH33_02295.
(4) 5-(5-Phospho-D-ribosylaminoformimino)-1-(5-phosphoribosyl)-imidazole-4-carboxamide <=> N-(5'-Phospho-D-1'-ribulosylformimino)-5-amino-1-(5''-phospho-D-ribosyl)-4-imidazolecarboxamide (R04640, EC 5.3.1.16). Catalysed by phosphoribosylformimino-5-aminoimidazole carboxamide ribotide isomerase: ACH33_02285.
(5) N-(5'-Phospho-D-1'-ribulosylformimino)-5-amino-1-(5''-phospho-D-ribosyl)-4-imidazolecarboxamide <=> D-erythro-1-(Imidazol-4-yl)glycerol 3-phosphate. N-(5'-Phospho-D-1'-ribulosylformimino)-5-amino-1-(5''-phospho-D-ribosyl)-4-imidazolecarboxamide + L-Glutamine <=> D-erythro-1-(Imidazol-4-yl)glycerol 3-phosphate + 1-(5'-Phosphoribosyl)-5-amino-4-imidazolecarboxamide + L-Glutamate (R04558, EC 4.3.2.10). Catalysed by imidazole glycerol-phosphate synthase subunit HisF: ACH33_02290; imidazole glycerol-phosphate synthase subunit HisH: hisH (ACH33_02280).
(6) D-erythro-1-(Imidazol-4-yl)glycerol 3-phosphate <=> 3-(Imidazol-4-yl)-2-oxopropyl phosphate. D-erythro-1-(Imidazol-4-yl)glycerol 3-phosphate <=> 3-(Imidazol-4-yl)-2-oxopropyl phosphate + H2O (R03457, EC 4.2.1.19). Catalysed by imidazoleglycerol-phosphate dehydratase: ACH33_02275.
(7) 3-(Imidazol-4-yl)-2-oxopropyl phosphate <=> L-Histidinol phosphate. L-Histidinol phosphate + 2-Oxoglutarate <=> 3-(Imidazol-4-yl)-2-oxopropyl phosphate + L-Glutamate (R03243, EC 2.6.1.9). Catalysed by histidinol-phosphate aminotransferase: ACH33_12320, ACH33_17785.
(8) L-Histidinol phosphate <=> L-Histidinol. Reaction R03013. No gene is listed for this step.
(9) L-Histidinol <=> L-Histidinal. L-Histidinol + NAD+ <=> L-Histidinal + NADH + H+ (R03012, EC 1.1.1.23). Catalysed by histidinol dehydrogenase: ACH33_02270.
(10) L-Histidinal <=> L-Histidine. L-Histidinal + H2O + NAD+ <=> L-Histidine + NADH + H+ (R01163, EC 1.1.1.23). Catalysed by histidinol dehydrogenase: ACH33_02270.

Reaction sequence 51 (genes listed for only part of it):
(1) GTP <=> 2,5-Diamino-6-(5-phospho-D-ribosylamino)pyrimidin-4(3H)-one. GTP + 4 H2O <=> Formate + 2,5-Diamino-6-(5-phospho-D-ribosylamino)pyrimidin-4(3H)-one + 2 Orthophosphate (R00425, EC 3.5.4.25). Catalysed by 3,4-dihydroxy 2-butanone 4-phosphate synthase / GTP cyclohydrolase II: ACH33_12790.
(2) 2,5-Diamino-6-(5-phospho-D-ribosylamino)pyrimidin-4(3H)-one <=> 5-Amino-6-(5'-phosphoribosylamino)uracil. 2,5-Diamino-6-(5-phospho-D-ribosylamino)pyrimidin-4(3H)-one + H2O <=> 5-Amino-6-(5'-phosphoribosylamino)uracil + Ammonia (R03459, EC 3.5.4.26). Catalysed by diaminohydroxyphosphoribosylaminopyrimidine deaminase / 5-amino-6-(5-phosphoribosylamino)uracil reductase: ACH33_12800.
(3) 5-Amino-6-(5'-phosphoribosylamino)uracil <=> 5-Amino-6-(5'-phospho-D-ribitylamino)uracil. 5-Amino-6-(5'-phospho-D-ribitylamino)uracil + NADP+ <=> 5-Amino-6-(5'-phosphoribosylamino)uracil + NADPH + H+ (R03458, EC 1.1.1.193). Catalysed by diaminohydroxyphosphoribosylaminopyrimidine deaminase / 5-amino-6-(5-phosphoribosylamino)uracil reductase: ACH33_12800.
(4) 5-Amino-6-(5'-phospho-D-ribitylamino)uracil <=> 5-Amino-6-(1-D-ribitylamino)uracil. Reaction R07280. No gene is listed for this step.
(5) New starting compound: D-Ribulose 5-phosphate <=> L-3,4-Dihydroxybutan-2-one 4-phosphate. D-Ribulose 5-phosphate <=> L-3,4-Dihydroxybutan-2-one 4-phosphate + Formate (R07281, EC 4.1.99.12). Catalysed by 3,4-dihydroxy 2-butanone 4-phosphate synthase / GTP cyclohydrolase II: ACH33_12790.
(6) 5-Amino-6-(1-D-ribitylamino)uracil + L-3,4-Dihydroxybutan-2-one 4-phosphate <=> 6,7-Dimethyl-8-(D-ribityl)lumazine. 5-Amino-6-(1-D-ribitylamino)uracil + L-3,4-Dihydroxybutan-2-one 4-phosphate <=> 6,7-Dimethyl-8-(D-ribityl)lumazine + 2 H2O + Orthophosphate (R04457, EC 2.5.1.78). Catalysed by 6,7-dimethyl-8-ribityllumazine synthase: ribH (ACH33_12785).
(7) 6,7-Dimethyl-8-(D-ribityl)lumazine <=> Riboflavin. 2 6,7-Dimethyl-8-(D-ribityl)lumazine <=> Riboflavin + 5-Amino-6-(1-D-ribitylamino)uracil (R00066, EC 2.5.1.9). Catalysed by riboflavin synthase: ACH33_12795.
(8) Riboflavin <=> FMN. ATP + Riboflavin <=> ADP + FMN (R00549, EC 2.7.1.26). Catalysed by riboflavin kinase / FMN adenylyltransferase: ACH33_07500.
(9) FMN <=> FAD. ATP + FMN <=> Diphosphate + FAD (R00161, EC 2.7.7.2). Catalysed by riboflavin kinase / FMN adenylyltransferase: ACH33_07500.

Reaction sequence 52 (genes listed for only part of it):
(1) Sulfur-carrier protein <=> Adenylyl-[sulfur-carrier protein]. Reaction R07459. No gene is listed for this step.
(2) Adenylyl-[sulfur-carrier protein] <=> Thiocarboxy-[sulfur-carrier protein]. [Enzyme]-S-sulfanylcysteine + Adenylyl-[sulfur-carrier protein] + Reduced acceptor <=> AMP + Thiocarboxy-[sulfur-carrier protein] + [Enzyme]-cysteine + Acceptor (R07461, EC 2.8.1.4). Catalysed by tRNA uracil 4-sulfurtransferase: ACH33_13640.
(3) New starting compound: Glycine <=> Iminoglycine. Glycine + Oxygen <=> Iminoglycine + Hydrogen peroxide (R07463, EC 1.4.3.19). Catalysed by glycine oxidase: ACH33_14275.
(4) 1-Deoxy-D-xylulose 5-phosphate + Iminoglycine + Thiocarboxy-[sulfur-carrier protein] <=> 2-[(2R,5Z)-2-Carboxy-4-methylthiazol-5(2H)-ylidene]ethyl phosphate. 1-Deoxy-D-xylulose 5-phosphate + Iminoglycine + Thiocarboxy-[sulfur-carrier protein] <=> 2-[(2R,5Z)-2-Carboxy-4-methylthiazol-5(2H)-ylidene]ethyl phosphate + Sulfur-carrier protein + 2 H2O (R10247, EC 2.8.1.10). Catalysed by thiazole synthase: ACH33_14285.
(5) 2-[(2R,5Z)-2-Carboxy-4-methylthiazol-5(2H)-ylidene]ethyl phosphate <=> 2-(2-Carboxy-4-methylthiazol-5-yl)ethyl phosphate (R09977, EC 5.3.99.10). Catalysed by thiazole tautomerase (transcriptional regulator TenI): ACH33_14270.
(6) New starting compound: Aminoimidazole ribotide <=> 4-Amino-2-methyl-5-(phosphooxymethyl)pyrimidine. Aminoimidazole ribotide + S-Adenosyl-L-methionine <=> 4-Amino-2-methyl-5-(phosphooxymethyl)pyrimidine + 5'-Deoxyadenosine + L-Methionine + Formate + CO (R03472, EC 4.1.99.17). Catalysed by phosphomethylpyrimidine synthase: ACH33_08405.
(7) 4-Amino-2-methyl-5-(phosphooxymethyl)pyrimidine <=> 4-Amino-5-hydroxymethyl-2-methylpyrimidine diphosphate. Reaction R04509 (ACH33_05935), as in step 3 of reaction sequence 32.
(8) 4-Amino-5-hydroxymethyl-2-methylpyrimidine diphosphate + 2-(2-Carboxy-4-methylthiazol-5-yl)ethyl phosphate <=> Thiamin monophosphate. 4-Amino-5-hydroxymethyl-2-methylpyrimidine diphosphate + 2-(2-Carboxy-4-methylthiazol-5-yl)ethyl phosphate <=> Thiamin monophosphate + Diphosphate + CO2 (R10712, EC 2.5.1.3). Catalysed by thiamine-phosphate pyrophosphorylase: ACH33_10690.
(9) Thiamin monophosphate <=> Thiamin diphosphate. ATP + Thiamin monophosphate <=> ADP + Thiamin diphosphate (R00617, EC 2.7.4.16). Catalysed by thiamine-monophosphate kinase: ACH33_16405.

Reaction sequence 53 (genes listed for only part of it):
(1) L-Aspartate <=> 4-Phospho-L-aspartate. Reaction R00480 (ACH33_03795, ACH33_07550, ACH33_10330), as in step 1 of reaction sequence 5.
(2) 4-Phospho-L-aspartate <=> L-Aspartate 4-semialdehyde. Reaction R02291 (ACH33_07545), as in step 2 of reaction sequence 5.
(3) L-Aspartate 4-semialdehyde <=> L-Homoserine. Reaction R01773 (ACH33_04245, ACH33_09340), as in step 3 of reaction sequence 15. Alternatively: Reaction R01775 (ACH33_04245, ACH33_09340), as in step 3 of reaction sequence 15.
(4) L-Homoserine <=> O-Succinyl-L-homoserine. Succinyl-CoA + L-Homoserine <=> CoA + O-Succinyl-L-homoserine (R01777, EC 2.3.1.46). Catalysed by homoserine O-acetyltransferase/O-succinyltransferase: metX (ACH33_03805), ACH33_12575.
(5) O-Succinyl-L-homoserine <=> L-Cystathionine. Reaction R03260. No gene is listed for this step.
(6) From the product of step 3: L-Homoserine <=> O-Phospho-L-homoserine. Reaction R01771 (ACH33_04255), as in step 4 of reaction sequence 15.
(7) O-Phospho-L-homoserine <=> L-Cystathionine. Reaction R13363. No gene is listed for this step.
(8) L-Cystathionine <=> L-Homocysteine. Reaction R01286. No gene is listed for this step.
(9) L-Homocysteine <=> L-Methionine. 5-Methyltetrahydrofolate + L-Homocysteine <=> Tetrahydrofolate + L-Methionine (R00946, EC 2.1.1.13). Catalysed by 5-methyltetrahydrofolate--homocysteine methyltransferase: ACH33_02685; methionine synthase / methylenetetrahydrofolate reductase (NADH): ACH33_02690.

Reaction sequence 54 (genes listed for only part of it):
(1) Phenylacetic acid <=> Phenylacetyl-CoA. ATP + Phenylacetic acid + CoA <=> AMP + Diphosphate + Phenylacetyl-CoA (R02539, EC 6.2.1.30). Catalysed by phenylacetate-CoA ligase: ACH33_08100.
(2) Phenylacetyl-CoA <=> 2-(1,2-Epoxy-1,2-dihydrophenyl)acetyl-CoA. Phenylacetyl-CoA + Oxygen + NADPH + H+ <=> 2-(1,2-Epoxy-1,2-dihydrophenyl)acetyl-CoA + H2O + NADP+ (R09838, EC 1.14.13.149). Catalysed by ring-1,2-phenylacetyl-CoA epoxidase subunit PaaA: paaA (ACH33_08140); ring-1,2-phenylacetyl-CoA epoxidase subunit PaaB: ACH33_08145; ring-1,2-phenylacetyl-CoA epoxidase subunit PaaC: ACH33_08150; ring-1,2-phenylacetyl-CoA epoxidase subunit PaaD: ACH33_08155.
(3) 2-(1,2-Epoxy-1,2-dihydrophenyl)acetyl-CoA <=> 2-Oxepin-2(3H)-ylideneacetyl-CoA (R09837, EC 5.3.3.18). Catalysed by 2-(1,2-epoxy-1,2-dihydrophenyl)acetyl-CoA isomerase: ACH33_08110.
(4) 2-Oxepin-2(3H)-ylideneacetyl-CoA <=> 3-Oxo-5,6-dehydrosuberyl-CoA semialdehyde. Reaction R09836. No gene is listed for this step.
(5) 3-Oxo-5,6-dehydrosuberyl-CoA semialdehyde <=> 3-Oxo-5,6-dehydrosuberyl-CoA. Reaction R09820. No gene is listed for this step.
(6) 3-Oxo-5,6-dehydrosuberyl-CoA <=> 5-Carboxy-2-pentenoyl-CoA. 3-Oxo-5,6-dehydrosuberyl-CoA + CoA <=> 5-Carboxy-2-pentenoyl-CoA + Acetyl-CoA (R09839, EC 2.3.1.223). Catalysed by 2-(1,2-epoxy-1,2-dihydrophenyl)acetyl-CoA isomerase: ACH33_08110.
(7) 5-Carboxy-2-pentenoyl-CoA <=> (3S)-3-Hydroxyadipyl-CoA. 5-Carboxy-2-pentenoyl-CoA + H2O <=> (3S)-3-Hydroxyadipyl-CoA (R06942, EC 4.2.1.17). Catalysed by enoyl-CoA hydratase: ACH33_08105.
(8) (3S)-3-Hydroxyadipyl-CoA <=> 3-Oxoadipyl-CoA. (3S)-3-Hydroxyadipyl-CoA + NAD+ <=> 3-Oxoadipyl-CoA + NADH + H+ (R06941, EC 1.1.1.157). Catalysed by 3-hydroxybutyryl-CoA dehydrogenase: ACH33_00110, ACH33_01285, ACH33_08115, ACH33_08120.
(9) 3-Oxoadipyl-CoA <=> Succinyl-CoA. Succinyl-CoA + Acetyl-CoA <=> CoA + 3-Oxoadipyl-CoA (R00829, EC 2.3.1.16). Catalysed by acetyl-CoA acyltransferase: ACH33_10900.

Reaction sequence 55 (genes listed for only part of it):
(1) L-Lysine <=> 5-Aminopentanamide. Reaction R00449. No gene is listed for this step.
(2) 5-Aminopentanamide <=> 5-Aminopentanoate. Reaction R02273. No gene is listed for this step.
(3) 5-Aminopentanoate <=> 5-Oxopentanoate. 5-Aminopentanoate + 2-Oxoglutarate <=> 5-Oxopentanoate + L-Glutamate (R02274, EC 2.6.1.48). Catalysed by 4-aminobutyrate aminotransferase / (S)-3-amino-2-methylpropionate transaminase / 5-aminovalerate transaminase: ACH33_11285, ACH33_12835, ACH33_15575.
(4) 5-Oxopentanoate <=> Glutarate. 5-Oxopentanoate + NAD+ + H2O <=> Glutarate + NADH + H+ (R02401, EC 1.2.1.20). Catalysed by succinate-semialdehyde dehydrogenase / glutarate-semialdehyde dehydrogenase: gabD (ACH33_08160).
(5) Glutarate + 2-Oxoglutarate <=> (S)-2-Hydroxyglutarate + Succinate. Glutarate + 2-Oxoglutarate + Oxygen <=> (S)-2-Hydroxyglutarate + Succinate + CO2 (R12216, EC 1.14.11.64). Catalysed by glutarate dioxygenase: ACH33_12815.
(6) (S)-2-Hydroxyglutarate <=> 2-Oxoglutarate. (S)-2-Hydroxyglutarate + Quinone <=> 2-Oxoglutarate + Hydroquinone (R12217, EC 1.1.5.13). Catalysed by (S)-2-hydroxyglutarate dehydrogenase: ACH33_12810.
(7) From the product of step 4: Glutarate <=> Glutaryl-CoA. Reaction R13035. No gene is listed for this step.
(8) Glutaryl-CoA <=> Crotonoyl-CoA. Reaction R02488. No gene is listed for this step.
(9) Crotonoyl-CoA <=> (S)-3-Hydroxybutanoyl-CoA. Reaction R03026 (ACH33_08105, ACH33_00115, ACH33_03770), as in step 26 of reaction sequence 43.
(10) (S)-3-Hydroxybutanoyl-CoA <=> Acetoacetyl-CoA. Reaction R01975 (ACH33_10905), as in step 27 of reaction sequence 43.
(11) Acetoacetyl-CoA <=> Acetyl-CoA. Reaction R00238 (ACH33_01275, ACH33_01475, ACH33_08125, ACH33_09410, ACH33_10900), as in step 28 of reaction sequence 43.

Reaction sequence 56 (genes listed for only part of it):
(1) Uroporphyrinogen III <=> Precorrin 2. Reaction R03194 (ACH33_15555, ACH33_00150), as in step 1 of reaction sequence 44.
(2) Precorrin 2 <=> Precorrin 3A. S-Adenosyl-L-methionine + Precorrin 2 <=> S-Adenosyl-L-homocysteine + Precorrin 3A + H+ (R03948, EC 2.1.1.130). Catalysed by precorrin-2/cobalt-factor-2 C20-methyltransferase: ACH33_00170.
(3) Precorrin 3A <=> Precorrin 3B. Reaction R05217. No gene is listed for this step.
(4) Precorrin 3B <=> Precorrin 4. Reaction R05180. No gene is listed for this step.
(5) Precorrin 4 <=> Precorrin 5. S-Adenosyl-L-methionine + Precorrin 4 <=> S-Adenosyl-L-homocysteine + Precorrin 5 (R05181, EC 2.1.1.133). Catalysed by precorrin-4/cobalt-precorrin-4 C11-methyltransferase: ACH33_00165.
(6) Precorrin 5 <=> Precorrin 6X. Reaction R05219. No gene is listed for this step.
(7) Precorrin 6X <=> Precorrin 6Y. Precorrin 6Y + NADP+ <=> Precorrin 6X + NADPH + H+ (R05150, EC 1.3.1.54). Catalysed by precorrin-6A/cobalt-precorrin-6A reductase: ACH33_00190.
(8) Precorrin 6Y <=> Precorrin 8X. 2 S-Adenosyl-L-methionine + Precorrin 6Y <=> 2 S-Adenosyl-L-homocysteine + Precorrin 8X + CO2 (R05149, EC 2.1.1.132). Catalysed by precorrin-6B C5,15-methyltransferase / cobalt-precorrin-6B C5,C15-methyltransferase: ACH33_00175.
(9) Precorrin 8X <=> Hydrogenobyrinate (R05177, EC 5.4.99.61). Catalysed by precorrin-8X/cobalt-precorrin-8 methylmutase: ACH33_00185.
(10) Hydrogenobyrinate <=> Hydrogenobyrinate a,c diamide. Hydrogenobyrinate + 2 L-Glutamine + 2 ATP + 2 H2O <=> Hydrogenobyrinate a,c diamide + 2 Orthophosphate + 2 L-Glutamate + 2 ADP (R05224, EC 6.3.5.9). Catalysed by cobyrinic acid a,c-diamide synthase: ACH33_00155.

The pathway described above: Metabolic pathways - Aneurinibacillus sp. XH2
KEGG pathway anx01100
